ecoli (jotech/gapseq): lipid IVA biosynthesis
Organism: an organism or community that the file does not name
7 reactions and 6 genes.

1. (R)-3-Hydroxytetradecanoly-[acyl-carrier-protein]:UDP-N-acetyl-glucosamine 3-O-(3-hydroxytetradecanoyl)transferase, EC 2.3.1.129
   UDP-N-acetylglucosamine + HMA → UDP-3-O-(beta-hydroxymyristoyl)-N-acetylglucosamine + ACP  (cytosol)
   Genes: NP_414723.1

2. UDP-3-O-[(3R)-3-hydroxymyristoyl]-N-acetylglucosamine amidohydrolase, EC 3.5.1.108
   H2O + UDP-3-O-(beta-hydroxymyristoyl)-N-acetylglucosamine ⇌ Acetate + UDP-3-O-(beta-hydroxymyristoyl)-D-glucosamine  (cytosol)
   Genes: NP_414638.1

3. (3R)-3-hydroxymyristoyl-[acyl-carrier protein]:UDP-3-O-[(3R)-3-hydroxymyristoyl]-alpha-D-glucosamine N-acetyltransferase, EC 2.3.1.191
   UDP-3-O-(beta-hydroxymyristoyl)-D-glucosamine + HMA → H+ + UDP-2,3-bis(3-hydroxytetradecanoyl)glucosamine + ACP  (cytosol)
   Genes: NP_414721.1

4. UDP-2,3-bis[(3R)-3-hydroxymyristoyl]-alpha-D-glucosamine 2,3-bis[(3R)-3-hydroxymyristoyl]-beta-D-glucosaminyl 1-phosphate phosphohydrolase, EC 3.6.1.54
   H2O + UDP-2,3-bis(3-hydroxytetradecanoyl)glucosamine → 2 H+ + UMP + Lipid X  (cytosol)
   Genes: NP_415057.1

5. UDP-2,3-bis(3-hydroxytetradecanoyl)glucosamine:2,3-bis-(3-hydroxytetradecanoyl)-alpha-D-glucosaminyl-1-phosphate 2,3-bis(3-hydroxytetradecanoyl)-glucosaminyltransferase, EC 2.4.1.182
   UDP-2,3-bis(3-hydroxytetradecanoyl)glucosamine + Lipid X ⇌ UDP + Lipid A disaccharide  (cytosol)
   Genes: NP_414724.1

6. ATP:2,3,2',3'-tetrakis(3-hydroxytetradecanoyl)-D-glucosaminyl-beta-D-1,6-glucosaminyl-alpha-phosphate 4-O'-phosphotransferase, EC 2.7.1.130
   ATP + Lipid A disaccharide → H+ + ADP + Lipid IV(A)  (cytosol)
   Genes: NP_415435.1

7. rxn13771, EC 3.6.1.54
   2 H+ + O2 + 2 NADH → 2 H2O + 2 NAD  (cytosol)
   Genes: NP_415057.1

Genes: NP_415057.1, NP_414638.1, NP_414724.1, NP_415435.1, NP_414721.1, NP_414723.1